Biopterin metabolism in Homo sapiens
Subsystem of HMR2 (ImNotaGit/MTA), a genome-scale metabolic model of Homo sapiens. It holds 26 reactions and 10 genes.

1. HMR_4160, EC 3.5.4.16
   GTP + H2O → 6-[(1S,2R)-1,2-dihydroxy-3-triphosphooxypropyl]-7,8-dihydropterin + formate  (cytosol)
   Genes: GCH1

2. HMR_4163, EC 4.2.3.12
   6-[(1S,2R)-1,2-dihydroxy-3-triphosphooxypropyl]-7,8-dihydropterin → 6-pyruvoyltetrahydropterin + triphosphate  (cytosol)
   Genes: PTS

3. HMR_4165, EC 1.1.1.153
   6-pyruvoyltetrahydropterin + 2 H+ + 2 NADPH ⇌ 2 NADP+ + tetrahydrobiopterin  (cytosol)
   Genes: SPR

4. HMR_4523, EC 1.5.1.34
   dihydrobiopterin + H+ + NADPH ⇌ NADP+ + tetrahydrobiopterin  (cytosol)
   Genes: QDPR

5. HMR_4166, EC 1.1.1.153, 1.1.1.220
   6-pyruvoyltetrahydropterin + H+ + NADPH → 6-lactoyl-5,6,7,8-tetrahydropterin + NADP+  (cytosol)
   Genes: SPR

6. HMR_4167, EC 1.1.1.153
   6-lactoyl-5,6,7,8-tetrahydropterin + H+ + NADPH → NADP+ + tetrahydrobiopterin  (cytosol)
   Genes: SPR

7. 2-Amino-4-Hydroxy-6- (Erythro-1, 2, 3-Trihydroxypropyl) Dihydropteridine Triphosphate Phosphohydrolase (Alkaline Optimum) (HMR_4816), EC 3.1.3.1
   6-[(1S,2R)-1,2-dihydroxy-3-triphosphooxypropyl]-7,8-dihydropterin + 3 H2O → dihydroneopterin + 3 Pi  (cytosol)
   Genes: ALPL or ALPP or ALPG or ALPI

8. HMR_4817, EC 3.5.4.16
   2,5-diamino-6-(5-triphosphoryl-3,4-trihydroxy-2-oxopentyl)-amino-4-oxopyrimidine ⇌ 6-[(1S,2R)-1,2-dihydroxy-3-triphosphooxypropyl]-7,8-dihydropterin + H2O  (cytosol)
   Genes: GCH1

9. HMR_4833, EC 3.5.4.16
   2,5-diaminopyrimidine nucleoside triphosphate + formate ⇌ formamidopyrimidine nucleoside triphosphate + H2O  (cytosol)
   Genes: GCH1

10. HMR_4162, EC 3.5.4.16
   GTP + H2O → 6-[(1S,2R)-1,2-dihydroxy-3-triphosphooxypropyl]-7,8-dihydropterin + formate  (nucleus)
   Genes: GCH1

11. HMR_4818, EC 3.5.4.16
   2,5-diamino-6-(5-triphosphoryl-3,4-trihydroxy-2-oxopentyl)-amino-4-oxopyrimidine ⇌ 6-[(1S,2R)-1,2-dihydroxy-3-triphosphooxypropyl]-7,8-dihydropterin + H2O  (nucleus)
   Genes: GCH1

12. HMR_8738, EC 4.2.3.12
   6-[(1S,2R)-1,2-dihydroxy-3-triphosphooxypropyl]-7,8-dihydropterin → 6-pyruvoyltetrahydropterin + triphosphate  (nucleus)
   Genes: PTS

13. HMR_8739, EC 1.1.1.153
   6-pyruvoyltetrahydropterin + 2 H+ + 2 NADPH → 2 NADP+ + tetrahydrobiopterin  (nucleus)
   Genes: SPR

14. HMR_4834, EC 3.5.4.16
   2,5-diaminopyrimidine nucleoside triphosphate + formate ⇌ formamidopyrimidine nucleoside triphosphate + H2O  (nucleus)
   Genes: GCH1

15. HMR_4169, EC 3.5.4.16
   GTP + H2O → formamidopyrimidine nucleoside triphosphate  (cytosol)
   Genes: GCH1

16. HMR_4170, EC 3.5.4.16
   GTP + H2O → formamidopyrimidine nucleoside triphosphate  (nucleus)
   Genes: GCH1

17. HMR_4539, EC 4.2.1.96
   4alpha-hydroxytetrahydrobiopterin ⇌ H2O + O2-4a-cyclic-tetrahydrobiopterin  (cytosol)
   Genes: PCBD2 or PCBD1

18. HMR_4541, EC 4.2.1.96
   O2-4a-cyclic-tetrahydrobiopterin ⇌ quinonoid dihydrobiopterin  (cytosol)
   Genes: PCBD2 or PCBD1

19. HMR_4543, EC 4.2.1.96
   4alpha-hydroxytetrahydrobiopterin ⇌ H2O + quinonoid dihydrobiopterin  (cytosol)
   Genes: PCBD2 or PCBD1

20. HMR_4540, EC 4.2.1.96
   4alpha-hydroxytetrahydrobiopterin ⇌ H2O + O2-4a-cyclic-tetrahydrobiopterin  (nucleus)
   Genes: PCBD2 or PCBD1

21. HMR_4542, EC 4.2.1.96
   O2-4a-cyclic-tetrahydrobiopterin ⇌ quinonoid dihydrobiopterin  (nucleus)
   Genes: PCBD2 or PCBD1

22. HMR_4544, EC 4.2.1.96
   4alpha-hydroxytetrahydrobiopterin ⇌ H2O + quinonoid dihydrobiopterin  (nucleus)
   Genes: PCBD2 or PCBD1

23. HMR_4835, EC 3.5.4.16
   2,5-diamino-6-(5-triphosphoryl-3,4-trihydroxy-2-oxopentyl)-amino-4-oxopyrimidine ⇌ 2,5-diaminopyrimidine nucleoside triphosphate  (cytosol)
   Genes: GCH1

24. HMR_4836, EC 3.5.4.16
   2,5-diamino-6-(5-triphosphoryl-3,4-trihydroxy-2-oxopentyl)-amino-4-oxopyrimidine ⇌ 2,5-diaminopyrimidine nucleoside triphosphate  (nucleus)
   Genes: GCH1

25. HMR_8538, EC 4.2.1.96
   4alpha-hydroxytetrahydrobiopterin → dihydrobiopterin + H2O  (cytosol)
   Genes: PCBD2 or PCBD1

26. HMR_8740
   5-methyl-THF + dihydrobiopterin → 5,10-methylene-THF + tetrahydrobiopterin  (cytosol)